165185.0 (lanl/friendlyNets): Biotin metabolism
Organism: uncultured Eubacterium sp.
6 reactions and 1 gene.
The model file names no subsystems; reactions are grouped by the subsystem or pathway that their identifiers have in BiGG, VMH, KEGG or MetaCyc, so a group may be only a fragment of its pathway.

1. Biotin:CoA ligase (AMP-forming) (rxn00792_c0), EC 6.2.1.11, 6.3.4.10, 6.3.4.11
   BIOT + ATP -> PPi + Biotinyl-5-AMP  (cytosol)
   Genes: SCK01374.1

2. Biotinyl-5'-AMP:apo-[carboxylase] ligase (AMP-forming) (rxn06864_c0), EC 6.3.4.10, 6.3.4.11, 6.3.4.15
   Biotinyl-5-AMP + Apo-[carboxylase] <-> AMP + H+ + Holo-[carboxylase]  (cytosol)
   Genes: SCK01374.1

3. pimelyl-[acyl-carrier protein] methyl ester hydrolase (rxn16573_c0), EC 3.1.1.85
   O-[S-(6-methoxycarbonylhexanoyl)pantetheine-4'-phosphoryl]-L-serine(1-) residue + H2O -> 7-Hydroxy-7-oxoheptanoyl-[acyl-carrier protein] + Methanol  (cytosol)

4. RXN-11484 (rxn21864_c0), EC 2.3.1.47
   L-Alanine + H+ + 7-Hydroxy-7-oxoheptanoyl-[acyl-carrier protein] -> CO2 + 8-Amino-7-oxononanoate + ACP  (cytosol)

5. S-Adenosyl-L-methionine:8-amino-7-oxononanoate aminotransferase (rxn02312_c0), EC 2.6.1.62
   8-Amino-7-oxononanoate + S-Adenosyl-L-methionine -> 7-8-Diaminononanoate + S-Adenosyl-4-methylthio-2-oxobutanoate  (cytosol)

6. 7,8-Diaminononanoate:carbon-dioxide cyclo-ligase (rxn02277_c0), EC 6.3.3.3
   ATP + CO2 + 7-8-Diaminononanoate -> ADP + Phosphate + 3 H+ + Dethiobiotin  (cytosol)